One subsystem of Pseudomonas putida KT2440 merged with RP_model_1_4 (brsynth/rptools), a genome-scale metabolic model of Pseudomonas putida KT2440: 6 reactions and 7 genes.

- NAD(+) + (S)-malate → NADH + CO2 + pyruvate in the cytoplasm. R841CD691 (EC 1.1.1.38, 1.1.1.39), encoded by Q88CU5_PSEPK.
- H2O + pyruvate + ATP → 2 H(+) + AMP + phosphoenolpyruvate + phosphate in the cytoplasm. R269FD9C3 (EC 2.7.9.2), encoded by Q88L53_PSEPK.
- H(+) + ADP + phosphoenolpyruvate → pyruvate + ATP in the cytoplasm. RC978DBA (EC 2.7.1.40), encoded by Q88EZ9_PSEPK or Q88N54_PSEPK.
- pyruvate + ATP + hydrogencarbonate → H(+) + oxaloacetate + ADP + phosphate in the cytoplasm. R726C5D38 (EC 6.4.1.1), encoded by Q88C36_PSEPK.
- H(+) + oxaloacetate → CO2 + pyruvate in the cytoplasm. RF07C7ED (EC 1.1.1.38, 1.1.1.40, 4.1.1.3), encoded by Q88C37_PSEPK.
- CO2 + H2O + phosphoenolpyruvate → H(+) + oxaloacetate + phosphate in the cytoplasm. RE9BEE912 (EC 4.1.1.31), encoded by CAPP_PSEPK.

Subsystem: seed:Pyruvate metabolism I/ anaplerotic reactions, PEP/Malate to Pyruvate